De Novo Triacylglycerol Biosynthesis TG(14:0/18:1(9Z)/16:0) (SMP0016466, PW017341)

Organism: Homo sapiens
Category: Metabolite Pathway / Metabolic

Summary:
A triglyceride (TG, triacylglycerol, TAG, or triacylglyceride) is an ester derived from glycerol and three fatty acids. Triglycerides are the main constituents of body fat in humans and other animals, as well as vegetable fat. They are also present in the blood to enable the bidirectional transference of adipose fat and blood glucose from the liver, and are a major component of human skin oils. (Wikipedia) De novo biosynthesis of triglycerides is also known as the phosphatidic acid pathway, and it is mainly associated with the liver and adipose tissue. All membrane-localized enzymes are coloured dark green in the image. First, dihydroxyacetone phosphate (or glycerone phosphate) from glycolysis is used by the cytosolic enzyme glycerol-3-phosphate dehydrogenase [NAD(+)] to synthesize sn-glycerol 3-phosphate. Second, the mitochondrial outer membrane enzyme glycerol-3-phosphate acyltransferase esterifies an acyl-group to the sn-1 position of sn-glycerol 3-phosphate to form 1-acyl-sn-glycerol 3-phosphate (lysophosphatidic acid or LPA). The next three steps are localized to the endoplasmic reticulum membrane. The enzyme 1-acyl-sn-glycerol-3-phosphate acyltransferase converts LPA into phosphatidic acid (1,2-diacyl-sn-glycerol 3-phosphate) by esterifying an acyl-group to the sn-2 position of the glycerol backbone. Next, magnesium-dependent phosphatidate phosphatase catalyzes the conversion of phosphatidic acid into diacylglycerol. Last, the enzyme diacylglycerol O-acyltransferase synthesizes triacylglycerol from diacylglycerol and a fatty acyl-CoA.

Steps:
1. NADH + Dihydroxyacetone phosphate + Hydrogen Ion => NAD + Glycerol 3-phosphate; enzyme: Glycerol-3-phosphate dehydrogenase [NAD(+)], cytoplasmic (GPD1)
2. Tetradecanoyl-CoA + Glycerol 3-phosphate => Coenzyme A + LPA(14:0/0:0); enzyme: Glycerol-3-phosphate acyltransferase 1, mitochondrial (GPAM)
3. Oleoyl-CoA + LPA(14:0/0:0) => Coenzyme A + PA(14:0/18:1(9Z)); enzyme: 1-acyl-sn-glycerol-3-phosphate acyltransferase alpha (AGPAT1)
4. Water + PA(14:0/18:1(9Z)) => DG(14:0/18:1(9Z)/0:0) + Phosphate; enzyme: Phosphatidate phosphatase LPIN1 (LPIN1)
5. DG(14:0/18:1(9Z)/0:0) + Palmityl-CoA => Coenzyme A + TG(14:0/18:1(9Z)/16:0); enzyme: Diacylglycerol O-acyltransferase 1 (DGAT1)

Linked pathways:
Glycolysis via Dihydroxyacetone phosphate

Proteins:
Glycerol-3-phosphate acyltransferase 1, mitochondrial (GPAM, Q9HCL2); Glycerol-3-phosphate dehydrogenase [NAD(+)], cytoplasmic (GPD1, P21695); 1-acyl-sn-glycerol-3-phosphate acyltransferase alpha (AGPAT1, Q99943); Diacylglycerol O-acyltransferase 1 (DGAT1, O75907); Phosphatidate phosphatase LPIN1 (LPIN1, Q14693)

Metabolites:
Coenzyme A; DG(14:0/18:1(9Z)/0:0); Dihydroxyacetone phosphate; Glycerol 3-phosphate; Hydrogen Ion; LPA(14:0/0:0); NAD; NADH; Oleoyl-CoA; PA(14:0/18:1(9Z)); Palmityl-CoA; Phosphate; TG(14:0/18:1(9Z)/16:0); Tetradecanoyl-CoA; Water

References:
PMID 18238778, PMID 21873652, PMID 16214399, PMID 8944226, PMID 24549054, PMID 7772607, PMID 14702039, PMID 17974005